AGORA 1.03 Bifidobacterium longum longum JDM301: Purine catabolism
Organism: Bifidobacterium longum longum JDM301
4 reactions and 8 genes.

- 5-amino-1-(5-phospho-D-ribosyl)imidazole-4-carboxylate + H+ -> 5-amino-1-(5-phospho-D-ribosyl)imidazole + CO2 in the cytosol. 5aizc decarboxylase, encoded by 759350.9.peg.582 or 759350.9.peg.581.
- Adenosine + H2O -> Adenine + D-ribose in the cytosol. adenosine hydrolase (EC 3.2.2.1, 3.2.2.7, 3.2.2.8), encoded by 759350.9.peg.1410 or 759350.9.peg.368.
- H2O + IMP -> Inosine + phosphate in the cytosol. 5-Nucleotidase (IMP) (EC 3.1.3.5, 3.1.3.99), encoded by 759350.9.peg.1494 or 759350.9.peg.1505.
- 5-Phospho-alpha-D-ribose 1-diphosphate + Xanthine -> Diphosphate + Xanthosine 5-phosphate in the cytosol. xanthine phosphoribosyltransferase (EC 2.4.2.22, 2.4.2.8), encoded by 759350.9.peg.1685 or 759350.9.peg.881.